alpha-Linolenic acid metabolism in Aggregatibacter aphrophilus (strain NJ8700)
Subsystem of Path2Models BMID000000140465, a genome-scale metabolic model of Aggregatibacter aphrophilus (strain NJ8700). It holds 1 reaction and 1 gene.
The model assigns no subsystems; reactions are grouped by the KEGG pathway of their KEGG reaction, so a group may be only a fragment of its pathway. Arrows are two-way because the pipeline did not curate directions.

1. R07902, EC 3.1.2.20, 3.2.1.-
   H2O + jasmonoyl-CoA <-> H(+) + CoA + (+)-7-iso-jasmonate  (intracellular)
   Genes: MetaCyc_GHVL_1040_MONOMER